Pathway: beta-Alanine metabolism - Pseudomonas aeruginosa c7447m
KEGG pathway paec00410
Organism: Pseudomonas aeruginosa c7447m (Prokaryotes > Bacteria > other Gammaproteobacteria > Pseudomonas)
Genes are placed on KEGG's reference pathway by orthology. The organism may not use every step.
Class: Metabolism > Metabolism of other amino acids

[Pyrimidine degradation, uracil => beta-alanine, thymine => 3-aminoisobutanoate (module M00046, complete in this genome)]
(1) Uracil <=> 5,6-Dihydrouracil. 5,6-Dihydrouracil + NAD+ <=> Uracil + NADH + H+ (R00977, EC 1.3.1.1). Catalysed by dihydropyrimidine dehydrogenase (NAD+) subunit PreT: M802_450; dihydropyrimidine dehydrogenase (NAD+) subunit PreA: M802_449.
(2) 5,6-Dihydrouracil <=> 3-Ureidopropionate. 5,6-Dihydrouracil + H2O <=> 3-Ureidopropionate (R02269, EC 3.5.2.2). Catalysed by dihydropyrimidinase: hydA (M802_451).
(3) 3-Ureidopropionate <=> beta-Alanine. 3-Ureidopropionate + H2O <=> beta-Alanine + CO2 + Ammonia (R00905, EC 3.5.1.6). Catalysed by beta-ureidopropionase / N-carbamoyl-L-amino-acid hydrolase: M802_453.
(4) New starting compound: Thymine => (R)-5,6-Dihydrothymine. (R)-5,6-Dihydrothymine + NAD+ <=> Thymine + NADH + H+ (R11026, EC 1.3.1.1). Catalysed by dihydropyrimidine dehydrogenase (NAD+) subunit PreT: M802_450; dihydropyrimidine dehydrogenase (NAD+) subunit PreA: M802_449.
(5) (R)-5,6-Dihydrothymine => (R)-3-Ureidoisobutyrate. (R)-5,6-Dihydrothymine + H2O <=> (R)-3-Ureidoisobutyrate (R03055, EC 3.5.2.2). Catalysed by dihydropyrimidinase: hydA.
(6) (R)-3-Ureidoisobutyrate => (R)-3-Amino-2-methylpropanoate. (R)-3-Ureidoisobutyrate + H2O <=> (R)-3-Amino-2-methylpropanoate + CO2 + Ammonia (R04666, EC 3.5.1.6). Catalysed by beta-ureidopropionase / N-carbamoyl-L-amino-acid hydrolase: M802_453.

[Further reactions]
Propanoyl-CoA <=> Propenoyl-CoA. Electron-transferring flavoprotein + Propanoyl-CoA <=> Reduced electron-transferring flavoprotein + Propenoyl-CoA (R04432, EC 1.3.8.1). Catalysed by butyryl-CoA dehydrogenase: M802_2622.
Propenoyl-CoA <=> 3-Hydroxypropionyl-CoA. 3-Hydroxypropionyl-CoA <=> Propenoyl-CoA + H2O (R03045, EC 4.2.1.17). Catalysed by enoyl-CoA hydratase: M802_1671, M802_3712; 3-hydroxyacyl-CoA dehydrogenase / enoyl-CoA hydratase / 3-hydroxybutyryl-CoA epimerase: M802_1782; 3-hydroxyacyl-CoA dehydrogenase / enoyl-CoA hydratase / 3-hydroxybutyryl-CoA epimerase / enoyl-CoA isomerase: fadB (M802_3117).
3-Oxopropanoate => Acetyl-CoA. 3-Oxopropanoate + CoA + NAD+ <=> Acetyl-CoA + CO2 + NADH + H+ (R00705, EC 1.2.1.18, 1.2.1.27). Catalysed by malonate-semialdehyde dehydrogenase (acetylating) / methylmalonate-semialdehyde dehydrogenase: mmsA (M802_136), mmsA (M802_3691), mmsA (M802_769).
3-Oxopropanoate => Acetyl-CoA. 3-Oxopropanoate + CoA + NADP+ <=> Acetyl-CoA + CO2 + NADPH + H+ (R00706, EC 1.2.1.18). Catalysed by malonate-semialdehyde dehydrogenase (acetylating) / methylmalonate-semialdehyde dehydrogenase: mmsA.
3-Oxopropanoate <=> beta-Alanine. L-Alanine + 3-Oxopropanoate <=> Pyruvate + beta-Alanine (R00907, EC 2.6.1.18). Catalysed by beta-alanine--pyruvate transaminase: M802_138, M802_5491.
beta-Alanine => Pantothenate. ATP + (R)-Pantoate + beta-Alanine <=> AMP + Diphosphate + Pantothenate (R02473, EC 6.3.2.1). Catalysed by pantoate--beta-alanine ligase: panC (M802_4892).
L-Aspartate => beta-Alanine. L-Aspartate <=> beta-Alanine + CO2 (R00489, EC 4.1.1.11). Catalysed by aspartate 1-decarboxylase: panD (M802_4893).
3-Aminopropanal => beta-Alanine. 3-Aminopropanal + NAD+ + H2O <=> beta-Alanine + NADH + H+ (R00904, EC 1.2.1.3). Catalysed by aldehyde dehydrogenase (NAD+): M802_5067.
Spermidine => 1,3-Diaminopropane + 4-Aminobutyraldehyde. Spermidine + Oxygen + H2O <=> 1,3-Diaminopropane + 4-Aminobutyraldehyde + Hydrogen peroxide (R01914, EC 1.5.99.6). Catalysed by spermidine dehydrogenase: M802_3834.
4-Aminobutyraldehyde => 4-Aminobutanoate. 4-Aminobutyraldehyde + NAD+ + H2O <=> 4-Aminobutanoate + NADH + H+ (R02549, EC 1.2.1.3). Catalysed by aldehyde dehydrogenase (NAD+): M802_5067.

[Compounds on the reference map, across all species]
Acetyl-CoA; L-Aspartate; Malonyl-CoA; beta-Alanine; Propanoyl-CoA; Uracil; L-Histidine; 3-Oxopropanoate; Spermidine; 4-Aminobutanoate; Malonate; Carnosine; 5,6-Dihydrouracil; 4-Aminobutyraldehyde; Spermine; Propynoate; Pantothenate; Propenoyl-CoA; 1,3-Diaminopropane; 3-Hydroxypropanoate; N-Acetyl-beta-alanine; beta-Alanyl-N(pi)-methyl-L-histidine; beta-Alanyl-CoA; 3-Ureidopropionate; D-4'-Phosphopantothenate; Quinolinate; beta-Alanyl-L-arginine; beta-Alanyl-L-lysine; 3-Aminopropanal; 3-Hydroxypropionyl-CoA; beta-Nitropropanoate; 3-Aminopropiononitrile

[Modules complete in this genome]
Pyrimidine degradation, uracil => beta-alanine, thymine => 3-aminoisobutanoate (M00046)

[Related pathways]
Fatty acid biosynthesis; Pyrimidine metabolism; Alanine, aspartate and glutamate metabolism; Arginine and proline metabolism; Cyanoamino acid metabolism; Propanoate metabolism; Pantothenate and CoA biosynthesis
